One subsystem of AGORA2 Salmonella enterica subsp enterica serovar Agona str 42 E 09, a genome-scale metabolic model of Salmonella enterica subsp enterica serovar Agona str 42 E 09, version 2.01: 18 reactions and 27 genes.

reaction | equation | compartment | EC | gene rule | PMID
3, 4-Dihydroxyphenylethyleneglycol:NAD+ Oxidoreductase | 3,4-Dihydroxymandelaldehyde + H+ + NADH ⇌ 3,4-Dihydroxyphenylethyleneglycol + NAD+ | cytosol | 1.1.1.1 | SA42_RS15620 or WP_000152567.1 or SA42_RS12145 or WP_000864936.1 or SA42_RS16320 | -
3-Hydroxyphenylacetate,NADH:oxygen oxidoreductase (3-hydroxylating) | 3-Hydroxyphenylacetate + H+ + NADH + O2 → (3,4-dihydroxyphenyl)acetate + H2O + NAD+ | cytosol | 1.14.13.3 | SA42_RS12700 | -
3,4-dihydroxyphenylacetate 2,3-dioxygenase | (3,4-dihydroxyphenyl)acetate + O2 → 5-Carboxymethyl-2-hydroxymuconate semialdehyde + H+ | cytosol | 1.13.11.15 | (SA42_RS21975 or WP_000516978.1) or (WP_000516978.1 or SA42_RS21975) | -
4-hydroxyphenylacetate,nadh[c]:oxygen oxidoreductase (3-hydroxylating) | 4-hydroxyphenylacetate + H+ + NADH + O2 → (3,4-dihydroxyphenyl)acetate + H2O + NAD+ | cytosol | 1.14.13.3 | SA42_RS12700 | -
5 carboxymethyl 2 hydroxymuconate delta isomerase | 5-Carboxymethyl-2-hydroxymuconate ⇌ 5-Carboxy-2-oxohept-3-enedioate | cytosol | 5.3.3.10 | SA42_RS21980 | -
5 carboxy 2 oxohept 3 enedioate decarboxylation | 5-Carboxy-2-oxohept-3-enedioate + H+ → 2-Hydroxyhepta-2-4-dienedioate + CO2 | cytosol | 4.1.1.68 | SA42_RS12710 | -
2-hydroxyhepta-2,4-diene-1,7-dioate isomerase | 2-Hydroxyhepta-2-4-dienedioate ⇌ 2-Oxohept-3-ene-1,7-dioate | cytosol | 4.1.1.68 | WP_000679210.1 or SA42_RS12710 | -
2-oxo-hept-3-ene-1,7-dioate hydratase | 2-Oxohept-3-ene-1,7-dioate + H2O → 2,4-Dihydroxyhept-2-enedioate | cytosol | 4.2.1.- | SA42_RS21985 or WP_000884794.1 | -
2,4-dihydroxyhept-2-ene-1,7-dioic acid aldolase | 2,4-Dihydroxyhept-2-enedioate → Pyruvate + Succinic semialdehyde | cytosol | 4.1.2.52 | SA42_RS21990 | -
Gentisate:oxygen 1,2-oxidoreductase (decyclizing) | 2,5-dihydroxybenzoate + O2 ⇌ H+ + Maleylpyruvate | cytosol | - | SA42_RS19215 or WP_001289857.1 | -
3-Maleylpyruvate cis-trans-isomerase | Maleylpyruvate ⇌ 3-Fumarylpyruvate | cytosol | - | WP_000969432.1 or WP_000861341.1 | -
Arogenate dehydrogenase (NAD+) | L-Arogenate + NAD+ ⇌ CO2 + NADH + L-tyrosine | cytosol | 1.3.1.43 | 1265648.3.722_10_23.peg | -
2-iminoacetate synthase | S-Adenosyl-L-methionine + NADPH + L-tyrosine ⇌ 5-Deoxyadenosine + H+ + Iminoglycine + L-methionine + NADP+ + p-Cresol | cytosol | - | 1265648.3.4681.peg | -
Tyrosine Transaminase | 2-Oxoglutarate + L-tyrosine ⇌ 3-(4-hydroxyphenyl)pyruvate + L-glutamate | cytosol | 2.6.1.1, 2.6.1.5, 2.6.1.57, 2.6.1.9 | 1265648.3.1084_21.peg or 1265648.3.2464_21.peg or 1265648.3.3038_20.peg or 1265648.3.3638_16.peg | -
prephenate dehydrogenase | NAD+ + Prephenate → 3-(4-hydroxyphenyl)pyruvate + CO2 + NADH | cytosol | 1.3.1.12 | 1265648.3.722_10_23.peg | -
PrephenateNADP+ oxidoreductase(decarboxylating) | NADP+ + Prephenate → 3-(4-hydroxyphenyl)pyruvate + CO2 + NADPH | cytosol | 1.3.1.13 | SA42_RS10870 | -
ATP:[protein]-L-tyrosine O-phosphotransferase (receptor-type) | ATP + H+ + Protein tyrosine ⇌ Protein Tyrosine Phosphate + ADP | cytosol | - | WP_001145339.1 | -
Catechol O-Methyltransferase | S-Adenosyl-L-methionine + Tyramine → N-methyltyraminium + S-Adenosyl-L-homocysteine + H+ | cytosol | 2.1.1.6 | SA42_RS16805 | -

Subsystem: Tyrosine metabolism